One subsystem of SRR9222102.asm1 (Gibbons-Lab/2021_microbiome_course_data), a genome-scale metabolic model of an organism or community that the file does not name: 8 reactions and 7 genes.
The model file names no subsystems; reactions are grouped by the subsystem or pathway that their identifiers have in BiGG, VMH, KEGG or MetaCyc, so a group may be only a fragment of its pathway.

- Glycine + H+ + Succinyl-CoA <=> 5-Amino-4-oxopentanoate + CO2 + CoA in the cytosol. ALAS, no gene assigned.
- Choline + NADP+ => Betaine aldehyde + H+ + NADPH in the cytosol. CHOLD3, encoded by k141_72_243.
- L-2,4-Diaminobutanoate + 2-Oxoglutarate + H+ => L-Aspartate 4-semialdehyde + L-Glutamate in the cytosol. DABAAT (EC 2.6.1.76), encoded by k141_61_20.
- 2-Oxobutanoate + CoA + NAD+ => CO2 + NADH + Propanoyl-CoA in the cytosol. 2-Oxobutanoate dehydrogenase, cytosolic, encoded by k141_70_22.
- L-Serine => 2-aminoprop-2-enoate + H2O + H+ in the cytosol. SERDA, encoded by k141_65_17.
- 2-aminoprop-2-enoate + H2O + H+ => Ammonium + Pyruvate in the cytosol. APDH, no gene assigned.
- L-Serine <=> D-Serine in the cytosol. Serine racemase (EC 5.1.1.10, 5.1.1.18), encoded by k141_47_111 or k141_72_414.
- L-Serine => H+ + Ammonia + Pyruvate in the cytosol. L-serine ammonia-lyase (EC 4.3.1.15, 4.3.1.17, 4.3.1.19), encoded by k141_62_6.

Subsystem: Glycine, serine and threonine metabolism